One subsystem of GCF_001406695.1 (pascalaldo/bigg_models_data), a genome-scale metabolic model of an organism or community that the file does not name: 9 reactions and 16 genes.
The model file names no subsystems; reactions are grouped by the subsystem or pathway that their identifiers have in BiGG, VMH, KEGG or MetaCyc, so a group may be only a fragment of its pathway.

1. Alanine racemase, EC 5.1.1.1
   L-Alanine <=> D-Alanine  (cytosol)
   Genes: CLOINNGCF_001406695_01525 or CLOINNGCF_001406695_05420 or CLOINNGCF_001406695_14640 or CLOINNGCF_001406695_16470

2. L-alanine transaminase, EC 2.6.1.2
   2-Oxoglutarate + L-Alanine <=> L-Glutamate + Pyruvate  (cytosol)
   Genes: CLOINNGCF_001406695_08025 or CLOINNGCF_001406695_08915

3. Aspartate transaminase, EC 2.6.1.1
   2-Oxoglutarate + L-Aspartate <=> L-Glutamate + Oxaloacetate  (cytosol)
   Genes: CLOINNGCF_001406695_11350 or CLOINNGCF_001406695_14490

4. E L-alanine-alpha-keto acid aminotransferase, EC 2.6.1.12
   L-Alanine + Oxaloacetate <=> L-Aspartate + Pyruvate  (cytosol)
   Genes: CLOINNGCF_001406695_17355

5. Asparagine synthase (glutamine-hydrolysing), EC 6.3.5.4
   L-Aspartate + ATP + L-Glutamine + H2O => AMP + L-Asparagine + L-Glutamate + H+ + Diphosphate  (cytosol)
   Genes: CLOINNGCF_001406695_09585 or CLOINNGCF_001406695_10410 or CLOINNGCF_001406695_11730

6. L-asparaginase, EC 3.5.1.1, 3.5.1.38, 3.5.5.4
   L-Asparagine + H2O => L-Aspartate + Ammonium  (cytosol)
   Genes: CLOINNGCF_001406695_10410 or CLOINNGCF_001406695_16135

7. Asparagine synthetase, EC 6.3.1.1, 6.3.5.4
   L-Aspartate + ATP + Ammonium => AMP + L-Asparagine + H+ + Diphosphate  (cytosol)
   Genes: CLOINNGCF_001406695_06725

8. Aspartate racemase, EC 5.1.1.13
   D-Aspartate <=> L-Aspartate  (cytosol)
   Genes: CLOINNGCF_001406695_13095

9. L-aspartase, EC 4.3.1.1
   L-Aspartate => Fumarate + Ammonium  (cytosol)
   Genes: CLOINNGCF_001406695_11675

Subsystem: Alanine and Aspartate Metabolism